A KEGG organism pathway
Organism: Cellulophaga lytica DSM 7489 (Prokaryotes > Bacteria > Bacteroidota > Cellulophaga)
Derived from the reference map by orthology, which does not show that the pathway is active here.

Reaction sequence 1:
1. Pyruvate + Thiamin diphosphate => 2-(alpha-Hydroxyethyl)thiamine diphosphate. Pyruvate + Thiamin diphosphate <=> 2-(alpha-Hydroxyethyl)thiamine diphosphate + CO2 (R00014, EC 1.2.4.1). Catalysed by pyruvate dehydrogenase E1 component subunit alpha: Celly_2071; pyruvate dehydrogenase E1 component subunit beta: Celly_1956.
2. 2-(alpha-Hydroxyethyl)thiamine diphosphate + Enzyme N6-(lipoyl)lysine <=> [Dihydrolipoyllysine-residue acetyltransferase] S-acetyldihydrolipoyllysine + Thiamin diphosphate (R03270, EC 1.2.4.1). Catalysed by pyruvate dehydrogenase E1 component subunit alpha: Celly_2071; pyruvate dehydrogenase E1 component subunit beta: Celly_1956.
3. [Dihydrolipoyllysine-residue acetyltransferase] S-acetyldihydrolipoyllysine <=> Acetyl-CoA + Enzyme N6-(dihydrolipoyl)lysine. Acetyl-CoA + Enzyme N6-(dihydrolipoyl)lysine <=> CoA + [Dihydrolipoyllysine-residue acetyltransferase] S-acetyldihydrolipoyllysine (R02569, EC 2.3.1.12). Catalysed by pyruvate dehydrogenase E2 component (dihydrolipoyllysine-residue acetyltransferase): Celly_2072.
* Alternative to steps 1-3: Pyruvate => Acetyl-CoA. Pyruvate + CoA + NAD+ <=> Acetyl-CoA + CO2 + NADH + H+ (R00209, EC 1.2.1.104). Catalysed by pyruvate dehydrogenase E1 component subunit alpha: Celly_2071; pyruvate dehydrogenase E1 component subunit beta: Celly_1956; dihydrolipoyl dehydrogenase: Celly_0193, Celly_3023; pyruvate dehydrogenase E2 component (dihydrolipoyllysine-residue acetyltransferase): Celly_2072.
4. Enzyme N6-(dihydrolipoyl)lysine <=> Enzyme N6-(lipoyl)lysine. Enzyme N6-(dihydrolipoyl)lysine + NAD+ <=> Enzyme N6-(lipoyl)lysine + NADH + H+ (R07618, EC 1.8.1.4). Catalysed by dihydrolipoyl dehydrogenase: Celly_0193, Celly_3023.

Further reactions:
* (S)-Malate <=> Pyruvate + CO2. (S)-Malate + NADP+ <=> Pyruvate + CO2 + NADPH + H+ (R00216, EC 1.1.1.40). Catalysed by malate dehydrogenase (oxaloacetate-decarboxylating)(NADP+): Celly_1875.
* Oxaloacetate <=> (S)-Malate. (S)-Malate + NAD+ <=> Oxaloacetate + NADH + H+ (R00342, EC 1.1.1.37). Catalysed by malate dehydrogenase: Celly_2294.
* Phosphoenolpyruvate => Pyruvate. ATP + Pyruvate <=> ADP + Phosphoenolpyruvate (R00200, EC 2.7.1.40). Catalysed by pyruvate kinase: Celly_1256.
* Acetate <=> Acetyl adenylate. ATP + Acetate <=> Diphosphate + Acetyl adenylate (R00316, EC 6.2.1.1). Catalysed by acetyl-CoA synthetase: Celly_1908.
* Acetyl adenylate <=> Acetyl-CoA. Acetyl adenylate + CoA <=> AMP + Acetyl-CoA (R00236, EC 6.2.1.1). Catalysed by acetyl-CoA synthetase: Celly_1908.
* Acetyl-CoA => Acetoacetyl-CoA. 2 Acetyl-CoA <=> CoA + Acetoacetyl-CoA (R00238, EC 2.3.1.9). Catalysed by acetyl-CoA C-acetyltransferase: Celly_2417.
* Pyruvate => Oxaloacetate. ATP + Pyruvate + HCO3- <=> ADP + Orthophosphate + Oxaloacetate (R00344, EC 6.4.1.1). Catalysed by pyruvate carboxylase: Celly_0558.
* Acetyl-CoA => Malonyl-CoA. ATP + Acetyl-CoA + HCO3- <=> ADP + Orthophosphate + Malonyl-CoA (R00742, EC 6.4.1.2). Catalysed by acetyl-CoA carboxylase, biotin carboxylase subunit: Celly_1266; acetyl-CoA carboxylase carboxyl transferase subunit alpha: Celly_2398; acetyl-CoA carboxylase carboxyl transferase subunit beta: Celly_0651; acetyl-CoA carboxylase biotin carboxyl carrier protein: Celly_1267.
* Acetyl-CoA => alpha-Isopropylmalate. alpha-Isopropylmalate + CoA <=> Acetyl-CoA + 3-Methyl-2-oxobutanoic acid + H2O (R01213, EC 2.3.3.13). Catalysed by 2-isopropylmalate synthase: Celly_2672.
* Oxaloacetate <=> Phosphoenolpyruvate. ATP + Oxaloacetate <=> ADP + Phosphoenolpyruvate + CO2 (R00341, EC 4.1.1.49). Catalysed by phosphoenolpyruvate carboxykinase (ATP): Celly_0915.
* Phosphoenolpyruvate => Pyruvate. Nucleoside triphosphate + Pyruvate <=> NDP + Phosphoenolpyruvate (R02320, EC 2.7.1.40). Catalysed by pyruvate kinase: Celly_1256.
* (S)-Malate <=> Fumarate. (S)-Malate <=> Fumarate + H2O (R01082, EC 4.2.1.2). Catalysed by fumarate hydratase, class II: Celly_2707.
* (S)-Malate <=> Oxaloacetate. (S)-Malate + FAD <=> Oxaloacetate + FADH2 (R01257, EC 1.1.5.4). Catalysed by malate dehydrogenase (quinone): Celly_1101.
* Acetaldehyde <=> Acetate. Acetaldehyde + NAD+ + H2O <=> Acetate + NADH + H+ (R00710, EC 1.2.1.3). Catalysed by aldehyde dehydrogenase (NAD+): Celly_1595.
* Acetaldehyde <=> Acetate. Acetaldehyde + NADP+ + H2O <=> Acetate + NADPH + H+ (R00711, EC 1.2.1.-). Catalysed by aldehyde dehydrogenase: Celly_1449.
* Methylglyoxal => Pyruvate. Methylglyoxal + NAD+ + H2O <=> Pyruvate + NADH + H+ (R00203, EC 1.2.1.22). Catalysed by lactaldehyde dehydrogenase / glycolaldehyde dehydrogenase: Celly_0411.
* (S)-Lactaldehyde => (S)-Lactate. (S)-Lactaldehyde + NAD+ + H2O <=> (S)-Lactate + NADH + H+ (R01446, EC 1.2.1.22). Catalysed by lactaldehyde dehydrogenase / glycolaldehyde dehydrogenase: Celly_0411.
* (R)-S-Lactoylglutathione <=> Methylglyoxal. (R)-S-Lactoylglutathione <=> Glutathione + Methylglyoxal (R02530, EC 4.4.1.5). Catalysed by lactoylglutathione lyase: Celly_2909.

The pathway described above: Pyruvate metabolism - Cellulophaga lytica DSM 7489
KEGG pathway cly00620
Class: Metabolism > Carbohydrate metabolism

Modules complete in this genome:
* Pyruvate oxidation, pyruvate => acetyl-CoA (M00307)
